Glutamate metabolism in Escherichia coli (genome 562.50217)
Subsystem of BiGGr 562_50217, a genome-scale metabolic model of Escherichia coli (genome 562.50217). It holds 4 reactions and 6 genes.
The model file names no subsystems; reactions are grouped by the subsystem or pathway that their identifiers have in BiGG, VMH, KEGG or MetaCyc, so a group may be only a fragment of its pathway.

1. glutaminase, EC 1.4.1.13, 1.4.7.1, 3.5.1.2
   L-glutamine + H2O -> L-glutamate(1-) + ammonium  (periplasm)
   Genes: CPHJICIB_02384

2. Glutamate Decarboxylase, EC 4.1.1.15
   L-glutamate(1-) + hydron -> gamma-aminobutyric acid + CO2  (cytosol)
   Genes: CPHJICIB_01810 or CPHJICIB_03941

3. glutamate synthase (NADPH), EC 1.4.1.13
   2-oxoglutarate(2-) + L-glutamine + hydron + NADPH(4-) -> 2 L-glutamate(1-) + NADP(3-)  (cytosol)
   Genes: CPHJICIB_02102 and CPHJICIB_02103

4. glutamine synthetase, EC 6.3.1.2
   ATP(4-) + L-glutamate(1-) + ammonium -> ADP(3-) + L-glutamine + hydron + phosphate  (cytosol)
   Genes: CPHJICIB_01443